One subsystem of Clostridium difficile R20291 (cgj-tang/MAMBO_MCMC_run), a genome-scale metabolic model of Clostridioides difficile R20291: 5 reactions and 1 gene.
The model file names no subsystems; reactions are grouped by the subsystem or pathway that their identifiers have in BiGG, VMH, KEGG or MetaCyc, so a group may be only a fragment of its pathway.

1. 3-hydroxyacyl-CoA dehydratase (3-hydroxyisobutyryl-CoA), EC 4.2.1.17
   2-Methylprop-2-enoyl-CoA + H2O → (S)-3-Hydroxyisobutyryl-CoA  (cytosol)

2. 2-Methylacetyl-CoA thiolase, EC 2.3.1.16
   2-methylacetoacetyl-CoA(4-) + CoA → Acetyl-CoA + Propanoyl-CoA  (cytosol)
   Genes: 645463.20.peg.3009 [g37]

3. 2-oxoisovalerate dehydrogenase (acylating; 4-methyl-2-oxopentaoate), EC 1.2.1.25
   4-methyl-2-oxopentanoate + CoA + NAD+ ⇌ CO2 + Isovaleryl-CoA + NADH  (cytosol)

4. 2-oxoisovalerate dehydrogenase (acylating; 3-methyl-2-oxobutanoate), EC 1.2.1.25
   3-methyl-2-oxobutanoate + CoA + NAD+ → CO2 + isobutyryl-CoA(4-) + NADH  (cytosol)

5. 2-oxoisovalerate dehydrogenase (acylating; 3-methyl-2-oxopentanoate), EC 1.2.1.25
   3-methyl-2-oxopentanoate + CoA + NAD+ → 2-methylbutanoyl-CoA(4-) + CO2 + NADH  (cytosol)

Subsystem: Valine, leucine and isoleucine degradation